seed.pwy318 in an organism or community that the file does not name
Subsystem of Methanothermobacter_A_sp_ (MetabioinfomicsLab/Sanguineti_2025_code), a genome-scale metabolic model of an organism or community that the file does not name. It holds 6 reactions and 3 genes.

- 2 S-Adenosyl-L-methionine + UroporphyrinogenIII <-> H+ + 2 S-Adenosyl-homocysteine + Precorrin 2 in the cytosol. S-Adenosyl-L-methionine:uroporphyrin-III C-methyltransferase (EC 2.1.1.107), encoded by mca_mca_bin_63425_contig_92283_465_1157.
- S-Adenosyl-L-methionine + Precorrin 4 <-> H+ + S-Adenosyl-homocysteine + Precorrin 5 in the cytosol. S-adenosyl-L-methionine:precorrin-4 C11 methyltransferase (EC 2.1.1.133), encoded by mca_mca_bin_63425_contig_136900_1489_2229.
- 2 H+ + S-Adenosyl-homocysteine + Acetate + Precorrin 6A -> H2O + S-Adenosyl-L-methionine + Precorrin 5 in the cytosol. Precorrin 5 <=> Precorrin 6X (EC 2.1.1.152), encoded by mca_mca_bin_63425_contig_21873_3760_2801.
- S-Adenosyl-L-methionine + Cobalt-precorrin 4 -> H+ + S-Adenosyl-homocysteine + Cobalt-precorrin 5 in the cytosol. cobalt-precorrin-4 methyltransferase (EC 2.1.1.133), encoded by mca_mca_bin_63425_contig_136900_1489_2229.
- S-Adenosyl-L-methionine + UroporphyrinogenIII <-> H+ + S-Adenosyl-homocysteine + Precorrin 1 in the cytosol. S-adenosyl-L-methionine:uroporphyrinogen-III C-methyltransferase (EC 2.1.1.107), encoded by mca_mca_bin_63425_contig_92283_465_1157.
- S-Adenosyl-L-methionine + Precorrin 1 <-> S-Adenosyl-homocysteine + Precorrin 2 in the cytosol. S-adenosyl-L-methionine:precorrin-1 C-methyltransferase (EC 2.1.1.107), encoded by mca_mca_bin_63425_contig_92283_465_1157.

Genes: mca_mca_bin_63425_contig_92283_465_1157, mca_mca_bin_63425_contig_136900_1489_2229, mca_mca_bin_63425_contig_21873_3760_2801